Triacylglycerol Degradation TG(18:1(9Z)/20:1(13Z)/18:3(6Z,9Z,12Z)) (SMP0012869, PW013732)

Organism: Arabidopsis thaliana
Category: Metabolite Pathway / Metabolic

Description
In higher plants, the primary seed storage reserve is triacylglycerol rather than carbohydrates. Thus, triacylglycerol degradation is an important pathway from which plants obtain energy for growth. First, triacylglycerol lipase, an enzyme localized to the oil body (storage vacuole) membrane, catalyzes the conversion of a triglyceride into a 1,2-diglyceride. Second, the predicted enzyme diglyceride lipase (coloured orange in the image) is theorized to catalyze the conversion of a 1,2-diglyceride iinto a 2-acylglycerol. Third, a 2-acylglycerol is spontaneously converted into a 1-monoglyceride. Fourth, acylhydrolase catalyzes the conversion of a 1-monoglyceride into glycerol. Fifth, glycerol kinase catalyzes the conversion of glycerol into glycerol 3-phosphate. Sixth, glycerol-3-phosphate dehydrogenase (coloured dark green in the image), localized to the mitochondrial inner membrane, catalyzes the conversion of glycerol 3-phosphate into glycerone phosphate.

Steps
1. Water + TG(18:1(9Z)/20:1(13Z)/18:3(6Z,9Z,12Z)) => Gamma-Linolenic acid + Hydrogen Ion + DG(18:1(9Z)/20:1(13Z)/0:0); catalysed by triacylglycerol lipase (SDP1); EC 3.1.1.3
2. Water + DG(18:1(9Z)/20:1(13Z)/0:0) => Oleic acid + Hydrogen Ion + MG(0:0/20:1(13Z)/0:0); catalysed by diglyceride lipase (?); EC 3.1.1.34/3.1.1.79
3. MG(0:0/20:1(13Z)/0:0) => MG(20:1(13Z)/0:0/0:0); spontaneous
4. Water + MG(20:1(13Z)/0:0/0:0) => Glycerol + Paullinic acid + Hydrogen Ion; catalysed by acylhydrolase (DSEL); EC 3.1.1.23
5. Glycerol + Adenosine triphosphate <=> Adenosine diphosphate + Hydrogen Ion + Glycerol 3-phosphate; catalysed by glycerol kinase (NHO1); EC 2.7.1.30
6. Transport: Glycerol 3-phosphate [Cytosol] => Glycerol 3-phosphate [Mitochondrial Inner Membrane]; transporter: glycerol 3-phosphate transporter (?)
7. Glycerol 3-phosphate + an electron-transfer quinone => Glycerone phosphate + electron-transfer quinol; catalysed by glycerol-3-phosphate dehydrogenase (SDP6); EC 1.1.5.3

Linked pathways
diacylglycerol and triacylglycerol biosynthesis via TG(18:1(9Z)/20:1(13Z)/18:3(6Z,9Z,12Z))

Proteins
glycerol kinase (NHO1, Q9M8L4); acylhydrolase (DSEL, O49523); glycerol 3-phosphate transporter (?, Z0Z000); glycerol-3-phosphate dehydrogenase (SDP6, Q9SS48); diglyceride lipase (?, Z0Z000); triacylglycerol lipase (SDP1, Q9LZA6)

Metabolites
Adenosine diphosphate; Adenosine triphosphate; DG(18:1(9Z)/20:1(13Z)/0:0); Gamma-Linolenic acid; Glycerol; Glycerol 3-phosphate; Glycerone phosphate; Hydrogen Ion; MG(0:0/20:1(13Z)/0:0); MG(20:1(13Z)/0:0/0:0); Oleic acid; Paullinic acid; TG(18:1(9Z)/20:1(13Z)/18:3(6Z,9Z,12Z)); Water; an electron-transfer quinone; electron-transfer quinol

References
PMID 22303259, PMID 21477884, PMID 14756771, PMID 12586344, PMID 11130712, PMID 27862469, PMID 11130713